Streptomycin biosynthesis in Fusobacterium mortiferum ATCC 9817
Subsystem of 469616.30 (emmamglass/Bacterial_Pathogens_GENRE_Database), a genome-scale metabolic model of Fusobacterium mortiferum ATCC 9817. It holds 4 reactions and 16 genes.
The model file names no subsystems; reactions are grouped by the subsystem or pathway that their identifiers have in BiGG, VMH, KEGG or MetaCyc, so a group may be only a fragment of its pathway.
Identifiers like myl:C3E77_01360 are KEGG genes, often of other species, which seem to stand in for this genome's matching genes.

reaction | equation | compartment | EC | gene rule | PMID
rxn34232_c: Hexokinase | D-Glucose + ATP <=> D-glucose-6-phosphate + ADP + H+ | cytosol | 2.7.1.1, 2.7.1.2 | myl:C3E77_01360 or pmo:Pmob_0855 or bip:Bint_1051 or bce:BC0441 or pto:PTO1216 or fmo:C4N19_04710 or dtu:Dtur_1680 or fmo:C4N19_01680 or upv:EJN92_03410 or fmo:C4N19_05370 or brh:RBRH_01407 or bam:Bamb_0825 | -
rxn32259_c: Dtdp-4-Dehydrorhamnose Reductase | dTDP-4-oxo-L-rhamnose + NADPH + H+ <=> dTDP-rhamnose + NADP | cytosol | 1.1.1.133 | fmo:C4N19_00410 or str:Sterm_2402 | -
rxn33715_c: Dttp:Alpha-D-Glucose-1-Phosphate Thymidylyltransferase | Glucose-1-phosphate + TTP <=> PPi + dTDPglucose | cytosol | 2.7.7.24 | fmo:C4N19_04990 | -
rxn33182_c: Dtdp-Glucose 4,6-Dehydratase | dTDPglucose => dTDP-4-oxo-6-deoxy-D-glucose + H2O | cytosol | 4.2.1.46 | fmo:C4N19_05405 | -